Pentose phosphate pathway in Roseburia inulinivorans DSM 16841
Subsystem of Roseburia inulinivorans DSM 16841 (cgj-tang/MAMBO_MCMC_run), a genome-scale metabolic model of Roseburia inulinivorans DSM 16841. It holds 12 reactions and 17 genes.
The model file names no subsystems; reactions are grouped by the subsystem or pathway that their identifiers have in BiGG, VMH, KEGG or MetaCyc, so a group may be only a fragment of its pathway.

1. 2-dehydro-3-deoxy-D-gluconate-6-phosphate (EDA_R), EC 4.1.2.14
   2-Dehydro-3-deoxy-D-gluconate 6-phosphate <-> Glyceraldehyde 3-phosphate + pyruvate  (cytosol)
   Genes: 622312.4.peg.308

2. 2-Deoxy-D-ribose-5-phosphate acetaldehyde-lyase (DRPAr), EC 4.1.2.4
   2-deoxy-D-ribose 5-phosphate(2-) <-> acetaldehyde + Glyceraldehyde 3-phosphate  (cytosol)
   Genes: 0000000.0.peg.3206

3. transketolase (TKT1), EC 2.2.1.1
   alpha-D-Ribose 5-phosphate + D-xylulose 5-phosphate(2-) <-> Glyceraldehyde 3-phosphate + Sedoheptulose 7-phosphate  (cytosol)
   Genes: 622312.4.peg.3956 and 622312.4.peg.3957

4. transketolase (TKT2), EC 2.2.1.1
   D-Erythrose 4-phosphate + D-xylulose 5-phosphate(2-) <-> D-Fructose 6-phosphate + Glyceraldehyde 3-phosphate  (cytosol)
   Genes: 622312.4.peg.3956 and 622312.4.peg.3957

5. ATPSedoheptulose 7-phosphate 1-phosphotransferase (PFK_3), EC 2.7.1.11
   ATP + Sedoheptulose 7-phosphate -> ADP + proton + Sedoheptulose 1,7-bisphosphate  (cytosol)
   Genes: (0000000.0.peg.1940 and 0000000.0.peg.2432) or 0000000.0.peg.2224 or 0000000.0.peg.398

6. Sedoheptulose 1,7-bisphosphate D-glyceraldehyde-3-phosphate-lyase (FBA3), EC 4.1.2.13
   Sedoheptulose 1,7-bisphosphate <-> Dihydroxyacetone phosphate + D-Erythrose 4-phosphate  (cytosol)
   Genes: 0000000.0.peg.2433 and 0000000.0.peg.3093

7. alpha-D-Glucose 6-phosphate ketol-isomerase (G6PI), EC 5.3.1.9
   D-Glucose 6-phosphate <-> beta-D-glucose 6-phosphate  (cytosol)
   Genes: 0000000.0.peg.2431 or 0000000.0.peg.393

8. 6-phosphogluconolactonase (PGL), EC 3.1.1.31
   6-phospho-D-glucono-1,5-lactone + Water -> 6-Phospho-D-gluconate + proton  (cytosol)
   Genes: 622312.4.peg.959

9. D-ribulokinase (RBK_D), EC 2.7.1.47
   ATP + D-ribulose -> ADP + proton + D-ribulose 5-phosphate(2-)  (cytosol)
   Genes: 0000000.0.peg.514

10. ribulose 5-phosphate 3-epimerase (RPE), EC 5.1.3.1
   D-ribulose 5-phosphate(2-) <-> D-xylulose 5-phosphate(2-)  (cytosol)
   Genes: 0000000.0.peg.3124

11. ribose-5-phosphate isomerase (RPI), EC 5.3.1.6
   alpha-D-Ribose 5-phosphate <-> D-ribulose 5-phosphate(2-)  (cytosol)
   Genes: 622312.4.peg.1389

12. 2-Deoxy-D-ribose 1-phosphate 1,5-phosphomutase Pentose phosphate pathway EC:5.4.2.7 (r0570)
   2-Deoxy-D-ribose 1-phosphate <-> 2-deoxy-D-ribose 5-phosphate(2-)  (cytosol)
   Genes: 0000000.0.peg.3207